One subsystem of AGORA 1.03 Corynebacterium glucuronolyticum ATCC 51867, a genome-scale metabolic model of Corynebacterium glucuronolyticum ATCC 51867: 6 reactions and 8 genes.

- Menaquinol 8 + Phosphoadenosine phosphosulfate -> 2 proton + Menaquinone 8 + adenosine 3,5-bismonophosphate(4-) + Sulfite in the cytosol. Adenosine phosphosulfate reductase (Menaquinol), encoded by 548477.4.peg.87.
- 3 Oxidized ferredoxin + 3 Water + Hydrogen sulfide <-> 3 Reduced ferredoxin + 2 proton + Sulfite in the cytosol. Sulfite reductase (ferredoxin), encoded by g.2213.peg.2149.
- 2 Reduced glutathione + thiosulfate(2-) <-> Oxidized glutathione + Hydrogen sulfide + Sulfite in the cytosol. Thiosulfate thiol sulfurtransferase, encoded by g.2213.peg.1083.
- ATP + GTP + Water + sulfate -> 5-adenylyl sulfate(2-) + GDP + hydrogenphosphate + Diphosphate in the cytosol. Sulfate adenyltransferase (EC 2.7.7.4), encoded by 548477.4.peg.88 or 548477.4.peg.89.
- Water + Phosphoadenosine phosphosulfate + Reduced thioredoxin -> AMP + 2 proton + hydrogenphosphate + Sulfite + Oxidized thioredoxin in the cytosol. AMP,sulfite:thioredoxin-disulfide oxidoreductase(adenosine-5-phosphosulfate-forming), encoded by g.2213.peg.2347 and g.2213.peg.2347.
- proton + Nicotinamide adenine dinucleotide phosphate - reduced + Oxidized thioredoxin <-> Nicotinamide adenine dinucleotide phosphate + Reduced thioredoxin in the cytosol. Thioredoxin reductase (EC 1.8.1.9), encoded by g.2213.peg.5 or g.2213.peg.707.

Subsystem: Sulfur metabolism